Nitrosomonas_0 (cgj-tang/MAMBO_MCMC_run): One carbon pool by folate
Organism: Nitrosomonas europaea ATCC 19718
10 reactions and 8 genes.
The model file names no subsystems; reactions are grouped by the subsystem or pathway that their identifiers have in BiGG, VMH, KEGG or MetaCyc, so a group may be only a fragment of its pathway.

reaction | equation | compartment | EC | gene rule | PMID
5-methyltetrahydrofolate:NADP+ oxidoreductase | NADP + 5-Methyltetrahydrofolate <=> NADPH + H+ + 5-10-Methylenetetrahydrofolate | cytosol_0 | 1.5.1.20 | fig|228410.6.peg.742 | -
5,10-methylenetetrahydrofolate:NADP+ oxidoreductase | NADP + 5-10-Methylenetetrahydrofolate <=> NADPH + 5-10-Methenyltetrahydrofolate | cytosol_0 | 1.5.1.5 | (fig|228410.6.peg.400) and (fig|228410.6.peg.400) | -
5,10-Methenyltetrahydrofolate 5-hydrolase(decyclizing) | H2O + 5-10-Methenyltetrahydrofolate <=> H+ + 10-Formyltetrahydrofolate | cytosol_0 | 3.5.4.9 | (fig|228410.6.peg.400) and (fig|228410.6.peg.400) | -
rxn03005 | 2 H+ + Tetrahydrofolate + N-Formyl-GAR <=> H2O + 5-10-Methenyltetrahydrofolate + GAR | cytosol_0 | 2.1.2.2 | fig|228410.6.peg.97 | -
S Aminomethyldihydrolipoylprotein 6S tetrahydrofolate aminomethyltransferase ammonia forming | H2O + 5-10-Methenyltetrahydrofolate <=> H+ + 5-Formyltetrahydrofolate | cytosol_0 | 2.1.2.10 | fig|228410.6.peg.97 | -
5-Formyltetrahydrofolate:L-glutamate N-formiminotransferase | L-Glutamate + 5-Formyltetrahydrofolate <=> H+ + Tetrahydrofolate + N-Formyl-L-glutamate | cytosol_0 | 2.1.2.5 | (fig|228410.6.peg.2442) or (fig|228410.6.peg.2211) | -
5,6,7,8-Tetrahydrofolate:NADP+ oxidoreductase | NADP + Tetrahydrofolate <=> NADPH + H+ + Dihydrofolate | cytosol_0 | 1.5.1.3 | (fig|228410.6.peg.1292) or (fig|228410.6.peg.633) | -
Dihydrofolate:NADP+ oxidoreductase | NADP + Dihydrofolate <=> NADPH + H+ + Folate | cytosol_0 | 1.5.1.3 | (fig|228410.6.peg.1292) or (fig|228410.6.peg.633) | -
5-Formyltetrahydrofolate cyclo-ligase (ADP-forming) | ATP + 5-Formyltetrahydrofolate => ADP + Phosphate + 5-10-Methenyltetrahydrofolate | cytosol_0 | 6.3.3.2 | fig|228410.6.peg.62 | -
5-methyltetrahydrofolate:NAD+ oxidoreductase | NAD + 5-Methyltetrahydrofolate <=> NADH + H+ + 5-10-Methylenetetrahydrofolate | cytosol_0 | 1.5.1.20 | fig|228410.6.peg.742 | -

Genes: fig|228410.6.peg.742, fig|228410.6.peg.400, fig|228410.6.peg.2442, fig|228410.6.peg.2211, fig|228410.6.peg.62, fig|228410.6.peg.97, fig|228410.6.peg.1292, fig|228410.6.peg.633